One subsystem of M8_S152.asm1 (Gibbons-Lab/2023_cdiff_venturelli), a genome-scale metabolic model of an organism or community that the file does not name: 12 reactions and 7 genes.
The model file names no subsystems; reactions are grouped by the subsystem or pathway that their identifiers have in BiGG, VMH, KEGG or MetaCyc, so a group may be only a fragment of its pathway.

reaction | equation | compartment | EC | gene rule | PMID
Murein D,D-carboxypeptidase (murein5p3p) (periplasm) | H2O + Two linked disacharide pentapeptide and tripeptide murein units (uncrosslinked, middle of chain) => D-Alanine + Two linked disacharide tetrapeptide and tripeptide murein units (uncrosslinked, middle of chain) | periplasm | 3.4.16.4 | M8_S152_k141_125_12 | -
Murein L,D-carboxypeptidase (murein4p3p) (periplasm) | H2O + Two linked disacharide tetrapeptide and tripeptide murein units (uncrosslinked, middle of chain) => D-Alanine + Two linked disacharide tripeptide murein units (uncrosslinked, middle of chain) | periplasm | 3.4.17.13 | - | -
Murein polymerizing transglycosylase | 2 Undecaprenyl-diphospho-N-acetylmuramoyl-(N-acetylglucosamine)-L-ala-D-glu-meso-2,6-diaminopimeloyl-D-ala-D-ala [cytosol] => 2 H+ [cytosol] + Two linked disacharide pentapeptide murein units (uncrosslinked, middle of chain) [periplasm] + 2 Undecaprenyl diphosphate [cytosol] | several | - | M8_S152_k141_123_129 or M8_S152_k141_28_64 or M8_S152_k141_98_142 or (M8_S152_k141_123_129 and M8_S152_k141_28_64) or (M8_S152_k141_28_64 and M8_S152_k141_38_83) or (M8_S152_k141_28_64 and M8_S152_k141_98_138) or (M8_S152_k141_123_129 and M8_S152_k141_28_64 and M8_S152_k141_98_138) | -
Murein crosslinking transpeptidase 1A:(A2pm->D-ala) (periplasm) | Two linked disacharide pentapeptide murein units (uncrosslinked, middle of chain) => D-Alanine + Two disacharide linked murein units, pentapeptide crosslinked tetrapeptide (A2pm->D-ala) (middle of chain) | periplasm | - | M8_S152_k141_123_129 or M8_S152_k141_38_5 | -
Murein D,D-carboxypeptidase (murein5px4p) (periplasm) | H2O + Two disacharide linked murein units, pentapeptide crosslinked tetrapeptide (A2pm->D-ala) (middle of chain) => D-Alanine + Two disacharide linked murein units, tetrapeptide corsslinked tetrapeptide (A2pm->D-ala) (middle of chain) | periplasm | 3.4.16.4 | M8_S152_k141_125_12 | -
Murein crosslinking transpeptidase 1B:(A2pm->A2pm) (periplasm) | Two linked disacharide pentapeptide murein units (uncrosslinked, middle of chain) => D-Alanyl-D-alanine + Two disacharide linked murein units, pentapeptide corsslinked tripeptide (A2pm->A2pm) (middle of chain) | periplasm | - | M8_S152_k141_123_129 or M8_S152_k141_38_5 | -
Murein D,D-carboxypeptidase (murein5p5p) (periplasm) | H2O + Two linked disacharide pentapeptide murein units (uncrosslinked, middle of chain) => D-Alanine + Two linked disacharide pentapeptide and tetrapeptide murein units (uncrosslinked, middle of chain) | periplasm | 3.4.16.4 | M8_S152_k141_125_12 | -
Murein D,D-carboxypeptidase (murein5p4p) (periplasm) | H2O + Two linked disacharide pentapeptide and tetrapeptide murein units (uncrosslinked, middle of chain) => D-Alanine + Two linked disacharide tetrapeptide murein units (uncrosslinked, middle of chain) | periplasm | 3.4.16.4 | M8_S152_k141_125_12 | -
Murein L,D-carboxypeptidase (murein4p4p) (periplasm) | H2O + Two linked disacharide tetrapeptide murein units (uncrosslinked, middle of chain) => D-Alanine + Two linked disacharide tetrapeptide and tripeptide murein units (uncrosslinked, middle of chain) | periplasm | 3.4.17.13 | - | -
Murein polymerizing transglycosylase 2 (three linked units) | Two linked disacharide pentapeptide murein units (uncrosslinked, middle of chain) [periplasm] + Undecaprenyl-diphospho-N-acetylmuramoyl-(N-acetylglucosamine)-L-ala-D-glu-meso-2,6-diaminopimeloyl-D-ala-D-ala [cytosol] => H+ [cytosol] + Three linked disacharide pentapeptide murein units (uncrosslinked, middle of chain) [periplasm] + Undecaprenyl diphosphate [cytosol] | several | - | M8_S152_k141_123_129 or M8_S152_k141_28_64 or (M8_S152_k141_123_129 and M8_S152_k141_28_64) or (M8_S152_k141_28_64 and M8_S152_k141_38_83) or (M8_S152_k141_28_64 and M8_S152_k141_98_138) or (M8_S152_k141_123_129 and M8_S152_k141_28_64 and M8_S152_k141_98_138) | -
Murein crosslinking transpeptidase 1A:(A2pm->D-ala) (periplasm) | Three linked disacharide pentapeptide murein units (uncrosslinked, middle of chain) => 2 D-Alanine + Three disacharide linked murein units (pentapeptide crosslinked tetrapeptide (A2pm->D-ala) tetrapeptide corsslinked tetrapeptide (A2pm->D-ala)) (middle of chain) | periplasm | - | M8_S152_k141_123_129 or M8_S152_k141_38_5 | -
Murein D,D-carboxypeptidase (murein5px4px4p) (periplasm) | H2O + Three disacharide linked murein units (pentapeptide crosslinked tetrapeptide (A2pm->D-ala) tetrapeptide corsslinked tetrapeptide (A2pm->D-ala)) (middle of chain) => D-Alanine + Three disacharide linked murein units (tetrapeptide crosslinked tetrapeptide (A2pm->D-ala) & tetrapeptide corsslinked tetrapeptide (A2pm->D-ala)) (middle of chain) | periplasm | 3.4.16.4 | M8_S152_k141_125_12 | -

Subsystem: Murein Biosynthesis